A KEGG organism pathway
Organism: Maribacter sp. 1_2014MBL_MicDiv (Prokaryotes > Bacteria > Bacteroidota > Maribacter)
Projected from a reference pathway through KEGG orthologs, so not all of it need apply to this organism.

Reactions
di-trans,poly-cis-Undecaprenyl diphosphate => di-trans,poly-cis-Undecaprenyl phosphate. di-trans,poly-cis-Undecaprenyl diphosphate + H2O <=> di-trans,poly-cis-Undecaprenyl phosphate + Orthophosphate (R05627, EC 3.6.1.27). Catalysed by undecaprenyl-diphosphatase: YQ22_06370; undecaprenyl-diphosphatase: YQ22_13600.
N-Acetyl-alpha-D-glucosaminyl-diphospho-ditrans,octacis-undecaprenol + UDP-N-acetyl-D-mannosamine => N-Acetyl-beta-D-mannosaminyl-(1->4)-N-acetyl-alpha-D-glucosaminyl-diphospho-ditrans,octacis-undecaprenol. UDP-N-acetyl-D-mannosamine + N-Acetyl-alpha-D-glucosaminyl-diphospho-ditrans,octacis-undecaprenol <=> N-Acetyl-beta-D-mannosaminyl-(1->4)-N-acetyl-alpha-D-glucosaminyl-diphospho-ditrans,octacis-undecaprenol + UDP (R06129, EC 2.4.1.187). Catalysed by N-acetylglucosaminyldiphosphoundecaprenol N-acetyl-beta-D-mannosaminyltransferase: YQ22_10310.

The pathway described above: Teichoic acid biosynthesis - Maribacter sp. 1_2014MBL_MicDiv
KEGG pathway marm00552
Class: Metabolism > Glycan biosynthesis and metabolism
